A KEGG organism pathway
Organism: Mycobacterium tuberculosis H37Ra (Prokaryotes > Bacteria > Actinomycetota > Mycobacterium)
The steps and any description are KEGG's general ones. This genome's genes are matched to them by orthology.

Reactions
  Geranylgeranyl diphosphate => Prephytoene diphosphate. 2 Geranylgeranyl diphosphate <=> Diphosphate + Prephytoene diphosphate (R02065, EC 2.5.1.32). Catalysed by 15-cis-phytoene synthase: phyA (MRA_3437).
  Prephytoene diphosphate => 15-cis-Phytoene. Prephytoene diphosphate <=> Diphosphate + 15-cis-Phytoene (R04218, EC 2.5.1.32). Catalysed by 15-cis-phytoene synthase: phyA.
  Prephytoene diphosphate => 15-cis-Phytoene. Prephytoene diphosphate <=> all-trans-Phytoene + Diphosphate (R07270, EC 2.5.1.32). Catalysed by 15-cis-phytoene synthase: phyA.

Name of this pathway: Carotenoid biosynthesis - Mycobacterium tuberculosis H37Ra
KEGG pathway mra00906
Class: Metabolism > Metabolism of terpenoids and polyketides
